One subsystem of SRR9221948.asm1 (Gibbons-Lab/2021_microbiome_course_data), a genome-scale metabolic model of an organism or community that the file does not name: 8 reactions and 5 genes.
The model file names no subsystems; reactions are grouped by the subsystem or pathway that their identifiers have in BiGG, VMH, KEGG or MetaCyc, so a group may be only a fragment of its pathway.

1. Acetate CoA ligase AMP-forming
   Acetate + ATP => Acetyl adenylate + Diphosphate  (cytosol)
   Genes: k141_89_37

2. Acetyl adenylate CoA ligase AMP-forming
   Acetyl adenylate + CoA <=> Acetyl-CoA + AMP  (cytosol)
   Genes: k141_89_37

3. Alpha-D-Glucose 1-epimerase
   D-Glucose <=> Beta-D-Glucose  (cytosol)

4. ATP D-glucose 6-phosphotransferase
   ATP + Beta-D-Glucose => ADP + Beta D glucose 6 phosphate + H+  (cytosol)
   Genes: k141_133_97

5. Gluconokinase
   ATP + D-Gluconate => 6-Phospho-D-gluconate + ADP + H+  (cytosol)
   Genes: k141_52_163

6. Aldose 1-epimerase, EC 5.1.3.3
   Alpha D-glucose <=> D-Glucose  (cytosol)
   Genes: k141_133_67

7. Hexokinase (D-glucose:ATP)
   ATP + D-Glucose => ADP + D-Glucose 6-phosphate + H+  (cytosol)
   Genes: k141_133_97

8. Ribokinase reversible
   ATP + D-Ribose => ADP + Alpha-D-Ribose 5-phosphate + H+  (cytosol)
   Genes: k141_173_68

Subsystem: Carbohydrate Metabolism